AGORA2 Escherichia coli DEC14B: Geraniol degradation
Organism: Escherichia coli DEC14B
4 reactions and 9 genes.

reaction | equation | compartment | EC | gene rule | PMID
geranyl-diphosphate diphosphate-lyase [(3R)-linalool-forming] | Geranyl diphosphate + H2O ⇌ (3R)-Linalool + Diphosphate | cytosol | - | BE76_RS17455 or WP_000424181.1 | -
geranial:NAD+ oxidoreductase | H2O + NAD+ + trans-Citral ⇌ Geranic acid + 2 H+ + NADH | cytosol | - | WP_001289162.1 or BE76_RS05395 or WP_000799956.1 | -
3-hydroxy-5-methylhex-4-enoyl-CoA:NAD+ oxidoreductase | 3-Hydroxy-5-methylhex-4-enoyl-CoA + NAD+ ⇌ 5-Methyl-3-oxo-4-hexenoyl-CoA + H+ + NADH | cytosol | - | BE76_RS03200 or BE76_RS10800 | -
3-hydroxy-3-(4-methylpent-3-en-1-yl)glutaryl-CoA acetate-lyase | 3-Hydroxy-3-(4-methylpent-3-en-1-yl)glutaryl-CoA ⇌ 7-Methyl-3-oxo-6-octenoyl-CoA + Acetate | cytosol | - | BE76_RS06340 or WP_000224725.1 | -

Genes: BE76_RS17455, WP_000424181.1, WP_001289162.1, BE76_RS05395, WP_000799956.1, BE76_RS03200, BE76_RS10800, BE76_RS06340, WP_000224725.1